One subsystem of iFF708 (Sophlechim/Modelagem-in-silico-de-plataformas-microbianas-em-escala-gen-mica), a genome-scale metabolic model of Saccharomyces cerevisiae S288C: 11 reactions and 3 genes.

- pyridoxine_C8H11NO3 + oxygen <=> hydrogen peroxide_H2O2 + pyridoxal_C8H9NO3 in the cytosol. Pyridoxamine 5'-phosphate oxidase (EC 1.4.3.5), encoded by PDX3.
- pyridoxal_C8H9NO3 + NH3_H3N + oxygen <=> hydrogen peroxide_H2O2 + pyridoxamine_C8H12N2O2 in the cytosol. Pyridoxamine 5'-phosphate oxidase (EC 1.4.3.5), encoded by PDX3.
- pyridoxine 5'-phosphate_C8H12NO6P + oxygen <=> hydrogen peroxide_H2O2 + pyridoxal 5'-phosphate_C8H10NO6P in the cytosol. Pyridoxamine 5'-phosphate oxidase (EC 1.4.3.5), encoded by PDX3.
- pyridoxamine_C8H12N2O2 + ATP_C10H16N5O13P3 => pyridoxamine 5'-phosphate_C8H13N2O5P + ADP_C10H15N5O10P2 in the cytosol. Pyridoxine kinase (EC 2.7.1.35), no gene assigned.
- pyridoxamine 5'-phosphate_C8H13N2O5P => phosphate_H3O4P + pyridoxamine_C8H12N2O2 in the cytosol. Hypothetical enzyme (EC 3.1.3.-), no gene assigned.
- pyridoxamine 5'-phosphate_C8H13N2O5P + oxygen => hydrogen peroxide_H2O2 + pyridoxal 5'-phosphate_C8H10NO6P + NH3_H3N in the cytosol. Pyridoxamine 5'-phosphate oxidase (EC 1.4.3.5), encoded by PDX3.
- pyridoxamine 5'-phosphate_C8H13N2O5P + oxygen => hydrogen peroxide_H2O2 + pyridoxal 5'-phosphate_C8H10NO6P + NH3_H3N in the cytosol. Pyridoxamine 5'-phosphate oxidase (EC 1.4.3.5), encoded by PDX3.
- pyridoxal_C8H9NO3 + ATP_C10H16N5O13P3 => pyridoxal 5'-phosphate_C8H10NO6P + ADP_C10H15N5O10P2 in the cytosol. Pyridoxine kinase (EC 2.7.1.35), no gene assigned.
- pyridoxine_C8H11NO3 + ATP_C10H16N5O13P3 => pyridoxine 5'-phosphate_C8H12NO6P + ADP_C10H15N5O10P2 in the cytosol. Pyridoxine kinase (EC 2.7.1.35), no gene assigned.
- L-glutamate_C5H9NO4 + 2-oxo-3-hydroxy-4-phosphobutanoate_C4H7O8P <=> 2-oxoglutarate_C5H6O5 + O-phospho-4-hydroxy-L-threonine_C4H10NO7P in the cytosol. Phosphoserine aminotransferase (EC 2.6.1.52), encoded by SER1.
- O-phospho-4-hydroxy-L-threonine_C4H10NO7P => 4-hydroxy-L-threonine_C4H9NO4 + phosphate_H3O4P in the cytosol. Threonine synthase (EC 4.2.3.1), encoded by THR4.

Subsystem: Pyridoxine (vitamin B6) metabolism